Lactobacillus kunkeei strain Fhon2 (Tjmoutinho/Lactobacillus): Histidine metabolism
Organism: Apilactobacillus kunkeei
3 reactions and 3 genes.
The model file names no subsystems; reactions are grouped by the subsystem or pathway that their identifiers have in BiGG, VMH, KEGG or MetaCyc, so a group may be only a fragment of its pathway.

reaction | equation | compartment | EC | gene rule | PMID
rxn00376_c: N-Formyl-L-aspartate amidohydrolase | H2O + N-Formyl-L-aspartate <=> L-Aspartate + Formate | cytosol | 3.5.1.15, 3.5.1.8 | 148814_._7_._peg_._451 | -
rxn01639_c: N-Formimino-L-glutamate formiminohydrolase | L-Glutamate + Formamide => H2O + N-Formimino-L-glutamate | cytosol | 3.5.3.8 | 148814_._7_._peg_._1325 | -
rxn01641_c: 5-Formiminotetrahydrofolate:L-glutamate N-formiminotransferase | L-Glutamate + 5-Formiminotetrahydrofolate <=> Tetrahydrofolate + N-Formimino-L-glutamate | cytosol | 2.1.2.5 | 148814_._7_._peg_._686 | -